One subsystem of The Consensus Genome-Scale Metabolic Model of Yeast (hongzhonglu/digital_cell_course), a genome-scale metabolic model of Saccharomyces cerevisiae S288C: 31 reactions and 42 genes.

1. mitochondrial alcohol dehydrogenase, EC 1.1.1.1
   acetaldehyde + H+ + NADH → ethanol + NAD  (mitochondrion)
   Genes: ADH4 or ADH3
   Evidence: PMID 12499363

2. aldehyde dehydrogenase (acetylaldehyde, NAD), EC 1.2.1.5
   acetaldehyde + H2O + NAD → acetate + 2 H+ + NADH  (mitochondrion)
   Genes: ALD4
   Evidence: PMID 15256563

3. D-fructose 1-phosphate D-glyceraldehyde-3-phosphate-lyase, EC 4.1.2.13
   D-fructose 1-phosphate ⇌ D-glyceraldehyde + dihydroxyacetone phosphate  (cytoplasm)
   Genes: FBA1

4. fructose-bisphosphate aldolase, EC 4.1.2.13
   D-fructose 1,6-bisphosphate ⇌ dihydroxyacetone phosphate + glyceraldehyde 3-phosphate  (cytoplasm)
   Genes: FBA1
   Evidence: PMID 8435847

5. sedoheptulose 1,7-bisphosphate D-glyceraldehyde-3-phosphate-lyase, EC 4.1.2.13
   sedoheptulose 1,7-bisphosphate ⇌ D-erythrose 4-phosphate + dihydroxyacetone phosphate  (cytoplasm)
   Genes: FBA1

6. triose-phosphate isomerase, EC 5.3.1.1
   dihydroxyacetone phosphate ⇌ glyceraldehyde 3-phosphate  (cytoplasm)
   Genes: TPI1
   Evidence: PMID 6759603

7. glyceraldehyde-3-phosphate dehydrogenase, EC 1.2.1.12
   glyceraldehyde 3-phosphate + NAD + phosphate ⇌ 1,3-bisphospho-D-glycerate + H+ + NADH  (cytoplasm)
   Genes: TDH3 or TDH1 or TDH2
   Evidence: PMID 3905788

8. diphosphoglyceromutase, EC 5.4.2.11
   1,3-bisphospho-D-glycerate ⇌ 2,3-bisphospho-D-glyceric acid + H+  (cytoplasm)
   Genes: GPM1
   Evidence: PMID 6313356

9. phosphoglycerate kinase, EC 2.7.2.3
   1,3-bisphospho-D-glycerate + ADP ⇌ 3-phosphonato-D-glycerate(3-) + ATP  (cytoplasm)
   Genes: PGK1
   Evidence: PMID 6347186

10. phosphoglycerate mutase, EC 5.4.2.11
   3-phosphonato-D-glycerate(3-) ⇌ 2-phospho-D-glyceric acid  (cytoplasm)
   Genes: YOR283W or GPM1
   Evidence: PMID 3033435

11. enolase, EC 4.2.1.11
   2-phospho-D-glyceric acid ⇌ H2O + phosphoenolpyruvate  (cytoplasm)
   Genes: ERR2 or ENO1 or ENO2 or ERR3 or ERR1
   Evidence: PMID 7520111

12. pyruvate kinase, EC 2.7.1.40
   ADP + H+ + phosphoenolpyruvate → ATP + pyruvate  (cytoplasm)
   Genes: CDC19 or PYK2
   Evidence: PMID 6185493

13. pyruvate decarboxylase, EC 4.1.1.-, 4.1.1.1, 4.1.1.43, 4.1.1.74
   H+ + pyruvate → acetaldehyde + CO2  (cytoplasm)
   Genes: PDC6 or PDC1 or PDC5

14. aldehyde dehydrogenase (acetaldehyde, NADP), EC 1.2.1.4
   acetaldehyde + H2O + NADP(+) → acetate + 2 H+ + NADPH  (cytoplasm)
   Genes: ALD6
   Evidence: PMID 15256563

15. pyruvate decarboxylase (acetoin-forming), EC 4.1.1.-, 4.1.1.1, 4.1.1.43, 4.1.1.74
   acetaldehyde + H+ + pyruvate → (R)-acetoin + CO2  (cytoplasm)
   Genes: PDC6 or PDC1 or PDC5
   Evidence: PMID 12902239

16. alcohol dehydrogenase, (acetaldehyde to ethanol), EC 1.1.1.1
   acetaldehyde + H+ + NADH → ethanol + NAD  (cytoplasm)
   Genes: ADH5 or ADH1
   Evidence: PMID 12499363

17. acetaldehyde dehydrogenase, EC 1.2.1.3
   acetaldehyde + H2O + NAD → acetate + 2 H+ + NADH  (cytoplasm)
   Genes: HFD1 or ALD2 or ALD5 or ALD4
   Note: MetaNetX ID curated (PR #220) | KEGG ID curated (PR #220) | model.S(601,851) curated (PR #222)

18. hexokinase (D-fructose:ATP), EC 2.7.1.1
   ATP + D-fructose → ADP + D-fructose 6-phosphate + H+  (cytoplasm)
   Genes: NGK1 or HXK1 or HXK2

19. glucose-6-phosphate isomerase, EC 5.3.1.9
   D-glucose 6-phosphate ⇌ D-fructose 6-phosphate  (cytoplasm)
   Genes: PGI1
   Evidence: PMID 8435847
   Note: alternative MetaNetX ID MNXR130328 (PR #220)

20. phosphofructokinase, EC 2.7.1.11
   ATP + D-fructose 6-phosphate → ADP + D-fructose 1,6-bisphosphate + H+  (cytoplasm)
   Genes: PFK1 and PFK2
   Evidence: PMID 3007939

21. hexokinase (D-glucose:ATP), EC 2.7.1.1, 2.7.1.2
   ATP + D-glucose → ADP + D-glucose 6-phosphate + H+  (cytoplasm)
   Genes: NGK1 or GLK1 or HXK1 or HXK2 or EMI2
   Evidence: PMID 6394965

22. hexokinase (D-mannose:ATP), EC 2.7.1.1
   ATP + D-mannose → ADP + D-mannose 6-phosphate + H+  (cytoplasm)
   Genes: NGK1 or HXK1 or HXK2

23. phosphofructokinase (s7p), EC 2.7.1.11
   ATP + sedoheptulose 7-phosphate → ADP + H+ + sedoheptulose 1,7-bisphosphate  (cytoplasm)
   Genes: PFK1 and PFK2

24. pyruvate dehydrogenase, EC 1.2.4.1, 1.8.1.4, 2.3.1.12
   CoA + NAD + pyruvate → acetyl-CoA + CO2 + NADH  (mitochondrion)
   Genes: PDB1 and PDA1 and LPD1 and PDX1 and LAT1
   Evidence: PMID 8433986

25. ATP:D-fructose 6-phosphotransferase, EC 2.7.1.1
   ATP + D-fructose → ADP + H+ + beta-D-Fructose 6-phosphate  (cytoplasm)
   Genes: NGK1
   Note: added after new annotation (PR #142)

26. ATP:alpha-D-glucose 6-phosphotransferase, EC 2.7.1.1
   ATP + alpha-D-Glucose → ADP + H+ + alpha-D-Glucose 6-phosphate  (cytoplasm)
   Genes: NGK1
   Note: added after new annotation (PR #142)

27. alpha-D-Glucose 6-phosphate ketol-isomerase, EC 5.1.3.15
   alpha-D-Glucose 6-phosphate ⇌ beta-D-Glucose 6-phosphate  (cytoplasm)
   Genes: YMR099C
   Note: added after new annotation (PR #142)

28. ATP:D-glucosamine 6-phosphotransferase, EC 2.7.1.1
   ATP + D-Glucosamine → ADP + alpha-D-glucosamine 6-phosphate + H+  (cytoplasm)
   Genes: NGK1
   Note: added after new annotation (PR #142)

29. ATP:D-fructose 6-phosphotransferase, EC 2.7.1.1
   ATP + beta-D-Fructose → ADP + H+ + beta-D-Fructose 6-phosphate  (cytoplasm)
   Genes: NGK1
   Note: added after new annotation (PR #142)

30. D-glucose 1-epimerase, EC 5.1.3.3
   alpha-D-Glucose ⇌ beta-D-Glucose  (cytoplasm)
   Genes: GAL10
   Note: New rxns from databases curation (PR #304)

31. ATP:beta-D-glucose 6-phosphotransferase, EC 2.7.1.1
   ATP + beta-D-Glucose → ADP + H+ + beta-D-Glucose 6-phosphate  (cytoplasm)
   Genes: NGK1
   Note: added after new annotation (PR #142)

Subsystem: Glycolysis / gluconeogenesis